Transport in [Ruminococcus] sp. CAG:60 / Blautia sp. 2789STDY5608836 (metagenomic species pangenome msp_0244)
Subsystem of Gut microbiome atlas model msp_0244, a genome-scale metabolic model of [Ruminococcus] sp. CAG:60 / Blautia sp. 2789STDY5608836 (metagenomic species pangenome msp_0244). It holds 162 reactions.
The model file names no subsystems; reactions are grouped by the subsystem or pathway that their identifiers have in BiGG, VMH, KEGG or MetaCyc, so a group may be only a fragment of its pathway.

1. t_Cl
   Cl- [boundary] <-> Cl- [cytosol]

2. t_Sulfate
   Sulfate [boundary] <-> Sulfate [cytosol]

3. t_Cu2+
   Cu2+ [boundary] <-> Cu2+ [cytosol]

4. t_Mg
   Mg [boundary] <-> Mg [cytosol]

5. t_Ca2+
   Ca2+ [boundary] <-> Ca2+ [cytosol]

6. t_NH3
   NH3 [boundary] <-> NH3 [cytosol]

7. t_H2O
   H2O [boundary] <-> H2O [cytosol]

8. t_Biomass
   Biomass [boundary] <-> Biomass [cytosol]

9. t_Butyrate
   Butyrate [boundary] <-> Butyrate [cytosol]

10. t_D-Lactate
   D-Lactate [boundary] <-> D-Lactate [cytosol]

11. t_Ethanol
   Ethanol [boundary] <-> Ethanol [cytosol]

12. t_Formate
   Formate [boundary] <-> Formate [cytosol]

13. t_H2
   H2 [boundary] <-> H2 [cytosol]

14. t_L-Lactate
   L-Lactate [boundary] <-> L-Lactate [cytosol]

15. t_Nitrite
   Nitrite [boundary] <-> Nitrite [cytosol]

16. t_Phosphate
   Phosphate [boundary] <-> Phosphate [cytosol]

17. t_Propionate
   Propionate [boundary] <-> Propionate [cytosol]

18. t_O2
   O2 [boundary] <-> O2 [cytosol]

19. t_D-Glucose
   D-Glucose [boundary] <-> D-Glucose [cytosol]

20. t_CO2
   CO2 [boundary] <-> CO2 [cytosol]

21. t_Acetate
   Acetate [boundary] <-> Acetate [cytosol]

22. t_Succinate
   Succinate [boundary] <-> Succinate [cytosol]

23. t_H2S
   H2S [boundary] <-> H2S [cytosol]

24. t_Fe2
   Fe2+ [boundary] <-> Fe2+ [cytosol]

25. t_fe3
   fe3 [boundary] <-> fe3 [cytosol]

26. t_Acetaldehyde
   Acetaldehyde [boundary] <-> Acetaldehyde [cytosol]

27. t_Adenosine
   Adenosine [boundary] <-> Adenosine [cytosol]

28. t_AMP
   AMP [boundary] <-> AMP [cytosol]

29. t_Amylotriose
   Amylotriose [boundary] <-> Amylotriose [cytosol]

30. t_BIOT
   BIOT [boundary] <-> BIOT [cytosol]

31. t_Choline
   Choline [boundary] <-> Choline [cytosol]

32. t_Cytidine
   Cytidine [boundary] <-> Cytidine [cytosol]

33. t_Cytosine
   Cytosine [boundary] <-> Cytosine [cytosol]

34. t_DAlanine
   D-Alanine [boundary] <-> D-Alanine [cytosol]

35. t_Deoxyadenosine
   Deoxyadenosine [boundary] <-> Deoxyadenosine [cytosol]

36. t_Deoxycytidine
   Deoxycytidine [boundary] <-> Deoxycytidine [cytosol]

37. t_Deoxyguanosine
   Deoxyguanosine [boundary] <-> Deoxyguanosine [cytosol]

38. t_Deoxyinosine
   Deoxyinosine [boundary] <-> Deoxyinosine [cytosol]

39. t_Deoxyuridine
   Deoxyuridine [boundary] <-> Deoxyuridine [cytosol]

40. t_DRibose
   D-Ribose [boundary] <-> D-Ribose [cytosol]

41. t_DSerine
   D-Serine [boundary] <-> D-Serine [cytosol]

42. t_GLUM
   GLUM [boundary] <-> GLUM [cytosol]

43. t_Glycerol
   Glycerol [boundary] <-> Glycerol [cytosol]

44. t_GSH
   GSH [boundary] <-> GSH [cytosol]

45. t_Guanine
   Guanine [boundary] <-> Guanine [cytosol]

46. t_H2S2O3
   H2S2O3 [boundary] <-> H2S2O3 [cytosol]

47. t_Heme
   Heme [boundary] <-> Heme [cytosol]

48. t_Homocysteine
   Homocysteine [boundary] <-> Homocysteine [cytosol]

49. t_HYXN
   HYXN [boundary] <-> HYXN [cytosol]

50. t_Inosine
   Inosine [boundary] <-> Inosine [cytosol]

51. t_LACT
   LACT [boundary] <-> LACT [cytosol]

52. t_LAlanine
   L-Alanine [boundary] <-> L-Alanine [cytosol]

53. t_LArabinose
   L-Arabinose [boundary] <-> L-Arabinose [cytosol]

54. t_LArginine
   L-Arginine [boundary] <-> L-Arginine [cytosol]

55. t_LAsparagine
   L-Asparagine [boundary] <-> L-Asparagine [cytosol]

56. t_LAspartate
   L-Aspartate [boundary] <-> L-Aspartate [cytosol]

57. t_LCysteine
   L-Cysteine [boundary] <-> L-Cysteine [cytosol]

58. t_LGlutamate
   L-Glutamate [boundary] <-> L-Glutamate [cytosol]

59. t_LGlutamine
   L-Glutamine [boundary] <-> L-Glutamine [cytosol]

60. t_LHistidine
   L-Histidine [boundary] <-> L-Histidine [cytosol]

61. t_LInositol
   L-Inositol [boundary] <-> L-Inositol [cytosol]

62. t_LIsoleucine
   L-Isoleucine [boundary] <-> L-Isoleucine [cytosol]

63. t_LLeucine
   L-Leucine [boundary] <-> L-Leucine [cytosol]

64. t_LLysine
   L-Lysine [boundary] <-> L-Lysine [cytosol]

65. t_LMethionine
   L-Methionine [boundary] <-> L-Methionine [cytosol]

66. t_LPhenylalanine
   L-Phenylalanine [boundary] <-> L-Phenylalanine [cytosol]

67. t_LThreonine
   L-Threonine [boundary] <-> L-Threonine [cytosol]

68. t_LTryptophan
   L-Tryptophan [boundary] <-> L-Tryptophan [cytosol]

69. t_LTyrosine
   L-Tyrosine [boundary] <-> L-Tyrosine [cytosol]

70. t_LValine
   L-Valine [boundary] <-> L-Valine [cytosol]

71. t_Maltose
   Maltose [boundary] <-> Maltose [cytosol]

72. t_Niacin
   Niacin [boundary] <-> Niacin [cytosol]

73. t_Ornithine
   Ornithine [boundary] <-> Ornithine [cytosol]

74. t_PPi
   PPi [boundary] <-> PPi [cytosol]

75. t_Pyridoxol
   Pyridoxol [boundary] <-> Pyridoxol [cytosol]

76. t_XAN
   XAN [boundary] <-> XAN [cytosol]

77. t_5Deoxyadenosine
   5'-Deoxyadenosine [boundary] <-> 5'-Deoxyadenosine [cytosol]

78. t_Acetoacetate
   Acetoacetate [boundary] <-> Acetoacetate [cytosol]

79. t_BET
   BET [boundary] <-> BET [cytosol]

80. t_Calomide
   Calomide [boundary] <-> Calomide [cytosol]

81. t_Carnosine
   Carnosine [boundary] <-> Carnosine [cytosol]

82. t_Cbl
   Cbl [boundary] <-> Cbl [cytosol]

83. t_Citrate
   Citrate [boundary] <-> Citrate [cytosol]

84. t_CysGly
   Cys-Gly [boundary] <-> Cys-Gly [cytosol]

85. t_Dulcose
   Dulcose [boundary] <-> Dulcose [cytosol]

86. t_Glycine
   Glycine [boundary] <-> Glycine [cytosol]

87. t_Glycolaldehyde
   Glycolaldehyde [boundary] <-> Glycolaldehyde [cytosol]

88. t_LProline
   L-Proline [boundary] <-> L-Proline [cytosol]

89. t_Maltohexaose
   Maltohexaose [boundary] <-> Maltohexaose [cytosol]

90. t_Methanol
   Methanol [boundary] <-> Methanol [cytosol]

91. t_NAcetylDglucosamine
   N-Acetyl-D-glucosamine [boundary] <-> N-Acetyl-D-glucosamine [cytosol]

92. t_PM
   PM [boundary] <-> PM [cytosol]

93. t_Putrescine
   Putrescine [boundary] <-> Putrescine [cytosol]

94. t_Pyridoxal
   Pyridoxal [boundary] <-> Pyridoxal [cytosol]

95. t_Riboflavin
   Riboflavin [boundary] <-> Riboflavin [cytosol]

96. t_Sorbitol
   Sorbitol [boundary] <-> Sorbitol [cytosol]

97. t_Spermidine
   Spermidine [boundary] <-> Spermidine [cytosol]

98. t_Sucrose
   Sucrose [boundary] <-> Sucrose [cytosol]

99. t_Taurine
   Taurine [boundary] <-> Taurine [cytosol]

100. t_Thiamin
   Thiamin [boundary] <-> Thiamin [cytosol]

101. t_Thyminose
   Thyminose [boundary] <-> Thyminose [cytosol]

102. t_TRHL
   TRHL [boundary] <-> TRHL [cytosol]

103. t_Uracil
   Uracil [boundary] <-> Uracil [cytosol]

104. t_Uridine
   Uridine [boundary] <-> Uridine [cytosol]

105. t_Mn2+
   Mn2+ [boundary] <-> Mn2+ [cytosol]

106. t_Fumarate
   Fumarate [boundary] <-> Fumarate [cytosol]

107. t_Oxidized glutathione
   Oxidized glutathione [boundary] <-> Oxidized glutathione [cytosol]

108. t_Adenine
   Adenine [boundary] <-> Adenine [cytosol]

109. t_Nicotinamide
   Nicotinamide [boundary] <-> Nicotinamide [cytosol]

110. t_4-Hydroxybenzoate
   4-Hydroxybenzoate [boundary] <-> 4-Hydroxybenzoate [cytosol]

111. t_Co2+
   Co2+ [boundary] <-> Co2+ [cytosol]

112. t_D-Arabinose
   D-Arabinose [boundary] <-> D-Arabinose [cytosol]

113. t_D-Glutamate
   D-Glutamate [boundary] <-> D-Glutamate [cytosol]

114. t_Chorismate
   Chorismate [boundary] <-> Chorismate [cytosol]

115. t_Folate
   Folate [boundary] <-> Folate [cytosol]

116. t_N-Acetyl-D-mannosamine
   N-Acetyl-D-mannosamine [boundary] <-> N-Acetyl-D-mannosamine [cytosol]

117. t_Siroheme
   Siroheme [boundary] <-> Siroheme [cytosol]

118. t_Menaquinone 7
   Menaquinone 7 [boundary] <-> Menaquinone 7 [cytosol]

119. NADH dehydrogenase (menaquinone-7 & 4 protons), EC 1.6.5.3
   NADH [cytosol] + 5 H+ [cytosol] + Menaquinone 7 [cytosol] -> NAD [cytosol] + mql7 [cytosol] + 4 H+ [extracellularC]

120. NADH dehydrogenase (Menaquinone 7 & 2 protons)
   NADH [cytosol] + 3 H+ [cytosol] + Menaquinone 7 [cytosol] -> NAD [cytosol] + mql7 [cytosol] + 2 H+ [extracellularC]

121. t_2-Demethylmenaquinone 8
   2-Demethylmenaquinone 8 [boundary] <-> 2-Demethylmenaquinone 8 [cytosol]

122. NADH dehydrogenase (demethylmenaquinone-8 & 3 protons) (periplasm), EC 1.6.5.3
   NADH [cytosol] + 2-Demethylmenaquinone 8 [cytosol] + H+ [extracellularC] -> NAD [cytosol] + 2-Demethylmenaquinol 8 [cytosol]

123. NADH dehydrogenase (demethylmenaquinone-8 & 2.8 protons), EC 1.6.5.3
   NADH [cytosol] + 3.8 H+ [cytosol] + 2-Demethylmenaquinone 8 [cytosol] -> NAD [cytosol] + 2-Demethylmenaquinol 8 [cytosol] + 2.8 H+ [extracellularC]

124. t_Menaquinone 8
   Menaquinone 8 [boundary] <-> Menaquinone 8 [cytosol]

125. NADH dehydrogenase (menaquinone-8 & 3 protons) (periplasm), EC 1.6.5.3
   NADH [cytosol] + 4 H+ [cytosol] + Menaquinone 8 [cytosol] -> NAD [cytosol] + Menaquinol 8 [cytosol] + 3 H+ [extracellularC]

126. NADH dehydrogenase (menaquinone-8 & 2 protons), EC 1.6.5.3
   NADH [cytosol] + 3 H+ [cytosol] + Menaquinone 8 [cytosol] -> NAD [cytosol] + Menaquinol 8 [cytosol] + 2 H+ [extracellularC]

127. t_Ubiquinone-8
   Ubiquinone-8 [boundary] <-> Ubiquinone-8 [cytosol]

128. t_2-Oxobutyrate
   2-Oxobutyrate [boundary] <-> 2-Oxobutyrate [cytosol]

129. t_3MOP
   3MOP [boundary] <-> 3MOP [cytosol]

130. t_ABEE
   ABEE [boundary] <-> ABEE [cytosol]

131. t_Neu5Ac
   Neu5Ac [boundary] <-> Neu5Ac [cytosol]

132. t_Glycerol-3-phosphate
   Glycerol-3-phosphate [boundary] <-> Glycerol-3-phosphate [cytosol]

133. t_H+
   H+ [boundary] <-> H+ [cytosol]

134. t_indol
   indol [boundary] <-> indol [cytosol]

135. t_Nicotinamide ribonucleotide
   Nicotinamide ribonucleotide [boundary] <-> Nicotinamide ribonucleotide [cytosol]

136. t_PAN
   PAN [boundary] <-> PAN [cytosol]

137. t_Pyridoxal phosphate
   Pyridoxal phosphate [boundary] <-> Pyridoxal phosphate [cytosol]

138. t_Zn2+
   Zn2+ [boundary] <-> Zn2+ [cytosol]

139. t_1,2-Diacyl-sn-glycerol dioctadecanoyl
   1,2-Diacyl-sn-glycerol dioctadecanoyl [boundary] <-> 1,2-Diacyl-sn-glycerol dioctadecanoyl [cytosol]

140. t_meso-2,6-Diaminopimelate
   meso-2,6-Diaminopimelate [boundary] <-> meso-2,6-Diaminopimelate [cytosol]

141. t_L-Serine
   L-Serine [boundary] <-> L-Serine [cytosol]

142. t_D-Fructose
   D-Fructose [boundary] <-> D-Fructose [cytosol]

143. t_D-Mannose
   D-Mannose [boundary] <-> D-Mannose [cytosol]

144. t_beta D-Galactose
   beta D-Galactose [boundary] <-> beta D-Galactose [cytosol]

145. t_L-Fucose
   L-Fucose [boundary] <-> L-Fucose [cytosol]

146. t_Arabinan
   Arabinan [boundary] <-> Arabinan [cytosol]

147. t_Starch
   Starch [boundary] <-> Starch [cytosol]

148. t_octanoate
   octanoate [boundary] <-> octanoate [cytosol]

149. t_Melibiose
   Melibiose [boundary] <-> Melibiose [cytosol]

150. t_Linolenate
   Linolenate [boundary] <-> Linolenate [cytosol]

151. t_Amylose
   Amylose [boundary] <-> Amylose [cytosol]

152. t_Linoleate
   Linoleate [boundary] <-> Linoleate [cytosol]

153. t_Raffinose_Melitose
   Melitose [boundary] <-> Melitose [cytosol]

154. t_Isovaleric_acid
   Isovaleric acid [boundary] <-> Isovaleric acid [cytosol]

155. t_H2O2
   H2O2 [boundary] <-> H2O2 [cytosol]

156. NADH dehydrogenase (ubiquinone-8 & 3 protons) (periplasm), EC 1.6.5.3
   NADH [cytosol] + 4 H+ [cytosol] + Ubiquinone-8 [cytosol] -> NAD [cytosol] + Ubiquinol-8 [cytosol] + 3 H+ [extracellularC]

157. NADH:ubiquinone oxidoreductase, EC 1.6.5.3, 1.6.99.3
   QH2 [cytosol] -> Q [cytosol] + 2 H+ [extracellularC]

158. NADH dehydrogenase (ubiquinone-8 & 4 protons), EC 1.6.5.3
   NADH [cytosol] + 5 H+ [cytosol] + Ubiquinone-8 [cytosol] -> NAD [cytosol] + Ubiquinol-8 [cytosol] + 4 H+ [extracellularC]

159. NADH dehydrogenase (methylmenaquinone-7 & 4 protons), EC 1.6.5.3
   NADH [cytosol] + 5 H+ [cytosol] + methylmenaquinone 7 [cytosol] -> NAD [cytosol] + methymenaquinol 7 [cytosol] + 4 H+ [extracellularC]

160. NADH dehydrogenase (ubiquinone-8 & 3.5 protons), EC 1.6.5.3
   NADH [cytosol] + 4.5 H+ [cytosol] + Ubiquinone-8 [cytosol] -> NAD [cytosol] + Ubiquinol-8 [cytosol] + 3.5 H+ [extracellularC]

161. t_Sulfite
   Sulfite [boundary] <-> Sulfite [cytosol]

162. t_Nitrogen
   N2 [boundary] <-> N2 [cytosol]